Cardiolipin Biosynthesis CL(i-12:0/i-20:0/i-14:0/a-15:0)[rac] (PW500968)

Organism: Homo sapiens
Category: Metabolic

Description
Cardiolipin (CL) is an important component of the inner mitochondrial membrane where it constitutes about 20% of the total lipid composition. It is essential for the optimal function of numerous enzymes that are involved in mitochondrial energy metabolism (Wikipedia). Cardiolipin biosynthesis occurs mainly in the mitochondria, but there also exists an alternative synthesis route for CDP-diacylglycerol that takes place in the endoplasmic reticulum. This second route may supplement this pathway. All membrane-localized enzymes are coloured dark green in the image. First, dihydroxyacetone phosphate (or glycerone phosphate) from glycolysis is used by the cytosolic enzyme glycerol-3-phosphate dehydrogenase [NAD(+)] to synthesize sn-glycerol 3-phosphate. Second, the mitochondrial outer membrane enzyme glycerol-3-phosphate acyltransferase esterifies an acyl-group to the sn-1 position of sn-glycerol 3-phosphate to form 1-acyl-sn-glycerol 3-phosphate (lysophosphatidic acid or LPA). Third, the enzyme 1-acyl-sn-glycerol-3-phosphate acyltransferase converts LPA into phosphatidic acid (PA or 1,2-diacyl-sn-glycerol 3-phosphate) by esterifying an acyl-group to the sn-2 position of the glycerol backbone. PA is then transferred to the inner mitochondrial membrane to continue cardiolipin synthesis. Fourth, magnesium-dependent phosphatidate cytidylyltransferase catalyzes the conversion of PA into CDP-diacylglycerol. Fifth, CDP-diacylglycerol--glycerol-3-phosphate 3-phosphatidyltransferase synthesizes phosphatidylglycerophosphate (PGP). Sixth, phosphatidylglycerophosphatase and protein-tyrosine phosphatase dephosphorylates PGP to form phosphatidylglycerol (PG). Last, cardiolipin synthase catalyzes the synthesis of cardiolipin by transferring a phosphatidyl group from a second CDP-diacylglycerol to PG. It requires a divalent metal cation cofactor.

Proteins
Glycerol-3-phosphate dehydrogenase [NAD(+)], cytoplasmic (GPD1, P21695); 1-Acyl-sn-glycerol-3-phosphate acyltransferase epsilon (AGPAT5, Q9NUQ2); Phosphatidate cytidylyltransferase 2 (CDS2, O95674); CDP-diacylglycerol--glycerol-3-phosphate 3-phosphatidyltransferase, mitochondrial (PGS1, Q32NB8); Phosphatidylglycerophosphatase and protein-tyrosine phosphatase 1 (PTPMT1, Q8WUK0); Cardiolipin synthase (CRLS1, Q9UJA2); Glycerol-3-phosphate acyltransferase

Genes in the diagram
GPAM

Metabolites
CDP-DG(i-12:0/i-20:0); CDP-DG(i-14:0/a-15:0); Coenzyme A; Cytidine monophosphate; Cytidine triphosphate; Dihydroxyacetone phosphate; Glycerol 3-phosphate; Hydrogen Ion; Isododecanoyl-CoA; Isoeicosanoyl-CoA; LysoPA(i-12:0/0:0); NAD; NADH; PA(i-12:0/i-20:0); PG(16:0/16:0); PGP(i-12:0/i-20:0); Phosphate; Pyrophosphate; Water

Reactions among these elements
1. Dihydroxyacetone phosphate + NADH => Glycerol 3-phosphate + NAD; catalysed by Glycerol-3-phosphate dehydrogenase [NAD(+)], cytoplasmic (GPD1)
2. Isododecanoyl-CoA + Glycerol 3-phosphate => Coenzyme A + LysoPA(i-12:0/0:0); catalysed by Glycerol-3-phosphate acyltransferase (GPAM)
3. LysoPA(i-12:0/0:0) + Isoeicosanoyl-CoA => PA(i-12:0/i-20:0) + Coenzyme A; catalysed by 1-Acyl-sn-glycerol-3-phosphate acyltransferase epsilon (AGPAT5)
4. Cytidine triphosphate + PA(i-12:0/i-20:0) => Pyrophosphate + CDP-DG(i-12:0/i-20:0); catalysed by Phosphatidate cytidylyltransferase 2 (CDS2)
5. CDP-DG(i-12:0/i-20:0) + Glycerol 3-phosphate => PGP(i-12:0/i-20:0) + Cytidine monophosphate; catalysed by CDP-diacylglycerol--glycerol-3-phosphate 3-phosphatidyltransferase, mitochondrial (PGS1)

References
PMID 16678169, PMID 21173190, PMID 22409430, PMID 16460752